linustatin bioactivation in an organism or community that the file does not name
Subsystem of filtered-Reactions.tbl (DriesClose/Validation-PaRMMoSaHN), a genome-scale metabolic model of an organism or community that the file does not name. It holds 15 reactions and 5 genes.

1. cellobiose glucohydrolase, EC 3.2.1.21
   H2O + CELB => 2 beta-D-Glucose  (cytosol)
   Genes: EGBHEG_06150 or EGBHEG_07695 or EGBHEG_08360 or EGBHEG_08370 or EGBHEG_13035

2. cellobiose glucohydrolase, EC 3.2.1.21
   H2O + CELB => 2 D-Glucose  (cytosol)
   Genes: EGBHEG_06150 or EGBHEG_07695 or EGBHEG_08360 or EGBHEG_08370 or EGBHEG_13035

3. beta-glucosidase (methyl-alpha-D-glucoside), EC 3.2.1.21
   H2O + alpha-Methyl-D-glucoside <=> D-Glucose + Methanol  (cytosol)
   Genes: EGBHEG_06150 or EGBHEG_07695 or EGBHEG_08360 or EGBHEG_08370 or EGBHEG_13035

4. beta-glucosidase, EC 3.2.1.21
   H2O + beta-Methylglucoside <=> D-Glucose + Methanol  (cytosol)
   Genes: EGBHEG_06150 or EGBHEG_07695 or EGBHEG_08360 or EGBHEG_08370 or EGBHEG_13035

5. beta-D-Glucosyl-2-coumarinate glucohydrolase, EC 3.2.1.21
   H2O + beta-D-Glucosyl-2-coumarinate => D-Glucose + 2-Coumarinate  (cytosol)
   Genes: EGBHEG_06150 or EGBHEG_07695 or EGBHEG_08360 or EGBHEG_08370 or EGBHEG_13035

6. D-Glucoside glucohydrolase, EC 3.2.1.21
   H2O + D-Glucoside => D-Glucose + ROH  (cytosol)
   Genes: EGBHEG_06150 or EGBHEG_07695 or EGBHEG_08360 or EGBHEG_08370 or EGBHEG_13035

7. Cyanoglycoside glucohydrolase, EC 3.2.1.21
   H2O + Cyanoglycoside => D-Glucose + Cyanohydrin  (cytosol)
   Genes: EGBHEG_06150 or EGBHEG_07695 or EGBHEG_08360 or EGBHEG_08370 or EGBHEG_13035

8. cellobiose glucohydrolase, EC 3.2.1.21
   H2O + beta-Cellobiose => 2 beta-D-Glucose  (cytosol)
   Genes: EGBHEG_06150 or EGBHEG_07695 or EGBHEG_08360 or EGBHEG_08370 or EGBHEG_13035

9. cellobiose glucohydrolase, EC 3.2.1.21
   H2O + alpha-Cellobiose => 2 ALPHA-D-GLUCOSE  (cytosol)
   Genes: EGBHEG_06150 or EGBHEG_07695 or EGBHEG_08360 or EGBHEG_08370 or EGBHEG_13035

10. Cyanoglycoside glucohydrolase, EC 3.2.1.21
   H2O + Cyanoglycoside => beta-D-Glucose + Cyanohydrin  (cytosol)
   Genes: EGBHEG_06150 or EGBHEG_07695 or EGBHEG_08360 or EGBHEG_08370 or EGBHEG_13035

11. Cyanoglycoside glucohydrolase, EC 3.2.1.21
   H2O + Cyanoglycoside => Cyanohydrin + ALPHA-D-GLUCOSE  (cytosol)
   Genes: EGBHEG_06150 or EGBHEG_07695 or EGBHEG_08360 or EGBHEG_08370 or EGBHEG_13035

12. beta-D-Glucosyl-2-coumarinate glucohydrolase, EC 3.2.1.21
   H2O + beta-D-Glucosyl-2-coumarinate => beta-D-Glucose + 2-Coumarinate  (cytosol)
   Genes: EGBHEG_06150 or EGBHEG_07695 or EGBHEG_08360 or EGBHEG_08370 or EGBHEG_13035

13. beta-D-Glucosyl-2-coumarinate glucohydrolase, EC 3.2.1.21
   H2O + beta-D-Glucosyl-2-coumarinate => 2-Coumarinate + ALPHA-D-GLUCOSE  (cytosol)
   Genes: EGBHEG_06150 or EGBHEG_07695 or EGBHEG_08360 or EGBHEG_08370 or EGBHEG_13035

14. 1,4-beta-D-Glucan glucohydrolase, EC 3.2.1.21
   H2O + Cellulose => beta-D-Glucose  (cytosol)
   Genes: EGBHEG_06150 or EGBHEG_07695 or EGBHEG_08360 or EGBHEG_08370 or EGBHEG_13035

15. Extracellular cellulose degradation, EC 3.2.1.21
   499 H2O + Cellulose-e0 => 500 D-Glucose  (extracellular space)
   Genes: EGBHEG_06150 or EGBHEG_07695 or EGBHEG_08360 or EGBHEG_08370 or EGBHEG_13035

Genes: EGBHEG_06150, EGBHEG_07695, EGBHEG_08360, EGBHEG_08370, EGBHEG_13035